Escherichia coli str. K-12 substr. MG1655 (matthiaskoenig/cy3sbml): Glutamate metabolism
Organism: Escherichia coli str. K-12 substr. MG1655
5 reactions and 11 genes.
The model file names no subsystems; reactions are grouped by the subsystem or pathway that their identifiers have in BiGG, VMH, KEGG or MetaCyc, so a group may be only a fragment of its pathway.

1. glutamine synthetase, EC 6.3.1.2
   L-Glutamate + ATP + Ammonium → Phosphate + H+ + ADP + L-Glutamine  (cytosol)
   Genes: glnA or puuA

2. glutaminase, EC 1.4.1.13, 1.4.7.1, 3.5.1.2
   H2O + L-Glutamine → L-Glutamate + Ammonium  (cytosol)
   Genes: glsB or pabB or glsA or ansB

3. Glutamate Decarboxylase, EC 4.1.1.15
   L-Glutamate + H+ → 4-Aminobutanoate + CO2  (cytosol)
   Genes: gadA or gadB

4. glutamate dehydrogenase (NADP), EC 1.4.1.13, 1.4.1.3, 1.4.1.4
   H2O + L-Glutamate + Nicotinamide adenine dinucleotide phosphate ⇌ 2-Oxoglutarate + H+ + Nicotinamide adenine dinucleotide phosphate - reduced + Ammonium  (cytosol)
   Genes: gdhA

5. glutamate synthase (NADPH), EC 1.4.1.13
   Nicotinamide adenine dinucleotide phosphate - reduced + 2-Oxoglutarate + H+ + L-Glutamine → 2 L-Glutamate + Nicotinamide adenine dinucleotide phosphate  (cytosol)
   Genes: gltB and gltD